# phospholipid biosynthesis CL(16:0/19:0cycv8c/19:0cycv8c/14:0) (PW001410)

Organism: Escherichia coli K-12 MG1655
Source: ECMDB

## Reactions of these enzymes among the pathway's metabolites
1. Dihydroxyacetone phosphate + Hydrogen Ion + NADPH => NADP + Glycerol 3-phosphate; enzyme: Glycerol-3-phosphate dehydrogenase [NAD(P)+] (gpsA)
2. DG(19:1(9Z)/18:1(9Z)/0:0) + Hydrogen Ion + Cytidine triphosphate => Pyrophosphate + CDP-DG(19:1(9Z)/18:1(9Z)); enzyme: Phosphatidate cytidylyltransferase (cdsA)
3. CDP-DG(19:1(9Z)/18:1(9Z)) + Glycerol 3-phosphate => Hydrogen Ion + Cytidine monophosphate + PGP(18:1(9Z)/18:1(9Z)); enzyme: CDP-diacylglycerol--glycerol-3-phosphate 3-phosphatidyltransferase (pgsA)
4. CDP-DG(19:1(9Z)/18:1(9Z)) + Glycerol 3-phosphate => PGP(14:0/14:0) + Cytidine monophosphate + Hydrogen Ion; enzyme: CDP-diacylglycerol--glycerol-3-phosphate 3-phosphatidyltransferase (pgsA)
5. PGP(14:0/14:0) + Water => Phosphate + PG(14:0/16:0); enzyme: Phosphatidylglycerophosphatase A (pgpA), Phosphatidylglycerophosphatase B (pgpB)

## Proteins
1-acyl-sn-glycerol-3-phosphate acyltransferase (plsC, b3018, P26647); Acyl carrier protein (acpP, b1094, P0A6A8); CDP-diacylglycerol--glycerol-3-phosphate 3-phosphatidyltransferase (pgsA, b1912, P0ABF8); CDP-diacylglycerol--serine O-phosphatidyltransferase (pssA, b2585, P23830); Cardiolipin synthase C (clsC, b1046, P75919); Glycerol-3-phosphate acyltransferase (plsB, b4041, P0A7A7); Glycerol-3-phosphate dehydrogenase [NAD(P)+] (gpsA, b3608, P0A6S7); Phosphatidate cytidylyltransferase (cdsA, b0175, P0ABG1); Phosphatidylglycerophosphatase A (pgpA, b0418, P18200); Phosphatidylglycerophosphatase B (pgpB, b1278, P0A924); Phosphatidylserine decarboxylase proenzyme (psd, b4160, P0A8K1)

## Metabolites
CDP-DG(19:1(9Z)/18:1(9Z)); CL(16:0/19:0cycv8c/19:0cycv8c/14:0); Carbon dioxide; Coenzyme A; Cytidine monophosphate; Cytidine triphosphate; DG(19:1(9Z)/18:1(9Z)/0:0); Dihydroxyacetone phosphate; Ethanolamine; Glycerol 3-phosphate; Hydrogen ion; L-Serine; LPA(18:1(9Z)/0:0); NADP; NADPH; Octadecenoyl-CoA (N-C18:1CoA); PE(14:0/19:0cycv8c); PE(19:iso/19:iso); PG(14:0/16:0); PGP(14:0/14:0); PGP(18:1(9Z)/18:1(9Z)); PS(14:0/19:0cycv8c); PS(19:iso/18:1(9Z)); PS(19:iso/19:iso); Phosphate; Pyrophosphate; Stearoyl-CoA; Water